L-glutamate degradation IX (via 4-aminobutanoate) in an organism or community that the file does not name
Subsystem of miBC2022_Adlercreutzia_murintestinalis_DSM112345-draft (thh32/MiMiC2), a genome-scale metabolic model of an organism or community that the file does not name. It holds 3 reactions and 2 genes.

1. L-glutamate 1-carboxy-lyase (4-aminobutanoate-forming), EC 4.1.1.15
   H+ + L-Glutamate → CO2 + GABA  (cytosol)
   Genes: NODE_14_length_62154_cov_15.317010_37693_39066

2. L-aspartate 1-carboxy-lyase (beta-alanine-forming), EC 4.1.1.15
   H+ + L-Aspartate → CO2 + beta-Alanine  (cytosol)
   Genes: NODE_14_length_62154_cov_15.317010_37693_39066

3. 3-Sulfo-L-alanine carboxy-lyase (taurine-forming), EC 4.1.1.15
   H+ + L-Cysteate → CO2 + Taurine  (cytosol)
   Genes: NODE_14_length_62154_cov_15.317010_37693_39066 or NODE_27_length_19910_cov_14.567085_18347_19537

Genes: NODE_14_length_62154_cov_15.317010_37693_39066, NODE_27_length_19910_cov_14.567085_18347_19537